One carbon pool by folate in Lacticaseibacillus casei
Subsystem of Lactobacillus casei strain Lbs2 (Tjmoutinho/Lactobacillus), a genome-scale metabolic model of Lacticaseibacillus casei. It holds 11 reactions and 11 genes.
The model file names no subsystems; reactions are grouped by the subsystem or pathway that their identifiers have in BiGG, VMH, KEGG or MetaCyc, so a group may be only a fragment of its pathway.

reaction | equation | compartment | EC | gene rule | PMID
5-methyltetrahydrofolate:NADP+ oxidoreductase | NADP + 5-Methyltetrahydrofolate <-> NADPH + H+ + 5-10-Methylenetetrahydrofolate | cytosol | 1.5.1.20 | 1582__SBML_DOT!SBML_DOT__peg_._2151 | -
5,10-methylenetetrahydrofolate:NADP+ oxidoreductase | NADP + 5-10-Methylenetetrahydrofolate <-> NADPH + 5-10-Methenyltetrahydrofolate | cytosol | 1.5.1.5 | (1582__SBML_DOT!SBML_DOT__peg_._2870 or 1582__SBML_DOT!SBML_DOT__peg_._3206) and (1582__SBML_DOT!SBML_DOT__peg_._2870 or 1582__SBML_DOT!SBML_DOT__peg_._3206) | -
5,10-Methenyltetrahydrofolate 5-hydrolase(decyclizing) | H2O + 5-10-Methenyltetrahydrofolate <-> H+ + 10-Formyltetrahydrofolate | cytosol | 3.5.4.9 | 1582__SBML_DOT!SBML_DOT__peg_._2467 or ((1582__SBML_DOT!SBML_DOT__peg_._2870 or 1582__SBML_DOT!SBML_DOT__peg_._3206) and (1582__SBML_DOT!SBML_DOT__peg_._2870 or 1582__SBML_DOT!SBML_DOT__peg_._3206)) | -
Formate:tetrahydrofolate ligase (ADP-forming) | ATP + Formate + Tetrahydrofolate <-> ADP + Phosphate + 10-Formyltetrahydrofolate | cytosol | 6.3.4.3 | 1582__SBML_DOT!SBML_DOT__peg_._2467 | -
rxn03005 | 2 H+ + Tetrahydrofolate + N-Formyl-GAR <-> H2O + 5-10-Methenyltetrahydrofolate + GAR | cytosol | 2.1.2.2 | 1582__SBML_DOT!SBML_DOT__peg_._2554 or 1582__SBML_DOT!SBML_DOT__peg_._2555 | -
S-Aminomethyldihydrolipoylprotein:(6S)-tetrahydrofolate aminomethyltransferase (ammonia-forming) | H2O + 5-10-Methenyltetrahydrofolate <-> H+ + 5-Formyltetrahydrofolate | cytosol | 2.1.2.10 | 1582__SBML_DOT!SBML_DOT__peg_._2554 or 1582__SBML_DOT!SBML_DOT__peg_._2555 | -
5-Formyltetrahydrofolate:L-glutamate N-formiminotransferase | L-Glutamate + 5-Formyltetrahydrofolate <-> H+ + Tetrahydrofolate + N-Formyl-L-glutamate | cytosol | 2.1.2.5 | 1582__SBML_DOT!SBML_DOT__peg_._2821 | -
5,6,7,8-Tetrahydrofolate:NADP+ oxidoreductase | NADP + Tetrahydrofolate <-> NADPH + H+ + Dihydrofolate | cytosol | 1.5.1.3 | 1582__SBML_DOT!SBML_DOT__peg_._744 or 1582__SBML_DOT!SBML_DOT__peg_._746 | -
Dihydrofolate:NADP+ oxidoreductase | NADP + Dihydrofolate <-> NADPH + H+ + Folate | cytosol | 1.5.1.3 | 1582__SBML_DOT!SBML_DOT__peg_._744 or 1582__SBML_DOT!SBML_DOT__peg_._746 | -
5-Formyltetrahydrofolate cyclo-ligase (ADP-forming) | ATP + 5-Formyltetrahydrofolate -> ADP + Phosphate + 5-10-Methenyltetrahydrofolate | cytosol | 6.3.3.2 | 1582__SBML_DOT!SBML_DOT__peg_._1193 or 1582__SBML_DOT!SBML_DOT__peg_._3388 | -
5-methyltetrahydrofolate:NAD+ oxidoreductase | NAD + 5-Methyltetrahydrofolate <-> NADH + H+ + 5-10-Methylenetetrahydrofolate | cytosol | 1.5.1.20 | 1582__SBML_DOT!SBML_DOT__peg_._2151 | -

Genes: 1582__SBML_DOT!SBML_DOT__peg_._2151, 1582__SBML_DOT!SBML_DOT__peg_._2870, 1582__SBML_DOT!SBML_DOT__peg_._3206, 1582__SBML_DOT!SBML_DOT__peg_._2821, 1582__SBML_DOT!SBML_DOT__peg_._2467, 1582__SBML_DOT!SBML_DOT__peg_._1193, 1582__SBML_DOT!SBML_DOT__peg_._3388, 1582__SBML_DOT!SBML_DOT__peg_._2554, 1582__SBML_DOT!SBML_DOT__peg_._2555, 1582__SBML_DOT!SBML_DOT__peg_._744, 1582__SBML_DOT!SBML_DOT__peg_._746